Path2Models BMID000000142390: Phenylalanine metabolism
Organism: Escherichia coli str. K-12 substr. MDS42
21 reactions and 18 genes.
The model assigns no subsystems; reactions are grouped by the KEGG pathway of their KEGG reaction, so a group may be only a fragment of its pathway. Arrows are two-way because the pipeline did not curate directions.

1. 2-Hydroxy-6-oxonona-2,4-diene-1,9-dioate succinylhydrolase (MNXR55627_i), EC 3.7.1.-
   H2O + 2-Hydroxy-6-oxonona-2,4-diene-1,9-dioate <=> H(+) + succinate(2-) + 2-Hydroxy-2,4-pentadienoate  (intracellular)
   Genes: ECMDS42_0271

2. R02601 (MNXR3976_i), EC 4.2.1.-, 4.2.1.80
   H2O + 2-Hydroxy-2,4-pentadienoate <=> 4-hydroxy-2-oxopentanoate  (intracellular)
   Genes: ECMDS42_0272

3. 4-hydroxy-2-oxopentanoate pyruvate-lyase (acetaldehyde-forming) (MNXR2997_i), EC 4.1.3.39
   pyruvate + acetaldehyde <=> 4-hydroxy-2-oxopentanoate  (intracellular)
   Genes: ECMDS42_0274

4. R06789 (MNXR55628_i), EC 3.7.1.-, 3.7.1.14
   H2O + 2-hydroxy-6-ketononatrienedioate <=> H(+) + fumarate(2-) + 2-Hydroxy-2,4-pentadienoate  (intracellular)
   Genes: ECMDS42_0271

5. R04376 (MNXR55639_i), EC 1.13.11.16
   H(+) + 2-Hydroxy-6-oxonona-2,4-diene-1,9-dioate <=> dioxygen + 3-(2,3-dihydroxyphenyl)propanoate  (intracellular)
   Genes: ECMDS42_0270

6. 3-(3-hydroxyphenyl)propanoate,NADH:oxygen oxidoreductase (2-hydroxylating) (MNXR162_i), EC 1.14.13.127
   H2O + NAD(+) + 3-(2,3-dihydroxyphenyl)propanoate <=> H(+) + NADH(2-) + 3-(3-hydroxyphenyl)propanoate + dioxygen  (intracellular)
   Genes: ECMDS42_0269

7. (2E)-3-(3-hydroxyphenyl)prop-2-enoate,NADH:oxygen oxidoreductase (2-hydroxylating) (MNXR156_i), EC 1.14.13.127
   H(+) + NADH(2-) + 3-coumarate + dioxygen <=> 2,3-dihydroxy-trans-cinnamate + H2O + NAD(+)  (intracellular)
   Genes: ECMDS42_0269

8. R06788 (MNXR55219_i), EC 1.13.11.16
   H(+) + 2-hydroxy-6-ketononatrienedioate <=> 2,3-dihydroxy-trans-cinnamate + dioxygen  (intracellular)
   Genes: ECMDS42_0270

9. (2E)-3-(cis-5,6-dihydroxycyclohexa-1,3-dien-1-yl)prop-2-enoate:NAD+ oxidoreductase (MNXR1546_i), EC 1.3.1.87
   H(+) + NADH(2-) + 2,3-dihydroxy-trans-cinnamate <=> (2E)-3-(cis-5,6-dihydroxycyclohexa-1,3-dien-1-yl)prop-2-enoate + NAD(+)  (intracellular)
   Genes: ECMDS42_2085

10. trans-cinnamate,NADH:oxygen oxidoreductase (2,3-hydroxylating) (MNXR1169_i), EC 1.14.12.19
   H(+) + NADH(2-) + dioxygen + (2E)-3-phenylprop-2-enoate <=> (2E)-3-(cis-5,6-dihydroxycyclohexa-1,3-dien-1-yl)prop-2-enoate + NAD(+)  (intracellular)
   Genes: ECMDS42_2082 or ECMDS42_2083 or ECMDS42_2084

11. 3-(cis-5,6-dihydroxycyclohexa-1,3-dien-1-yl)propanoate:NAD+ oxidoreductase (MNXR1582_i), EC 1.3.1.87
   H(+) + NADH(2-) + 3-(2,3-dihydroxyphenyl)propanoate <=> 3-(cis-5,6-dihydroxycyclohexa-1,3-dienyl)propanoate + NAD(+)  (intracellular)
   Genes: ECMDS42_2085

12. 3-phenylpropanoate,NADH:oxygen oxidoreductase (2,3-hydroxylating) (MNXR4410_i), EC 1.14.12.19
   H(+) + NADH(2-) + 3-phenylpropionate + dioxygen <=> 3-(cis-5,6-dihydroxycyclohexa-1,3-dienyl)propanoate + NAD(+)  (intracellular)
   Genes: ECMDS42_2082 or ECMDS42_2083 or ECMDS42_2084

13. acetaldehyde:NAD+ oxidoreductase (CoA-acetylating) (MNXR353_i), EC 1.2.1.10
   H(+) + NADH(2-) + acetyl-CoA(4-) <=> CoA + acetaldehyde + NAD(+)  (intracellular)
   Genes: ECMDS42_0273 or ECMDS42_1036 or ECMDS42_1997

14. (S)-3-hydroxyacyl-CoA:NAD+ oxidoreductase (MNXR60328_i), EC 1.1.1.157, 1.1.1.35
   H(+) + NADH(2-) + 3-oxoadipyl-CoA(5-) <=> 3-hydroxyadipyl-CoA + NAD(+)  (intracellular)
   Genes: ECMDS42_1912 or ECMDS42_3284

15. (3S)-3-hydroxyacyl-CoA hydro-lyase (MNXR60329_i), EC 4.2.1.17
   H2O + 2,3-didehydroadipoyl-CoA <=> 3-hydroxyadipyl-CoA  (intracellular)
   Genes: ECMDS42_1912 or ECMDS42_3284

16. L-phenylalanine:NAD+ oxidoreductase (deaminating) (MNXR7121_i), EC 1.4.1.20, 1.4.1.9
   H2O + NAD(+) + L-phenylalanine <=> H(+) + NADH(2-) + NH4(+) + keto-phenylpyruvate  (intracellular)
   Genes: ECMDS42_1635 or ECMDS42_3492

17. D-phenylalanine:acceptor oxidoreductase (deaminating) (MNXR59246_i), EC 1.4.99.1
   H2O + D-phenylalanine zwitterion + an oxidized electron acceptor <=> NH4(+) + keto-phenylpyruvate + AH2  (intracellular)
   Genes: ECMDS42_0976

18. L-Phenylalanine:oxygen oxidoreductase (deaminating) (MNXR10200_i), EC 1.4.3.2
   H2O + dioxygen + L-phenylalanine <=> NH4(+) + keto-phenylpyruvate + hydrogen peroxide  (intracellular)
   Genes: ECMDS42_1635 or ECMDS42_3492

19. L-Phenylalanine:2-oxoglutarate aminotransferase (MNXR32168_i), EC 2.6.1.1, 2.6.1.24, 2.6.1.42, 2.6.1.5, 2.6.1.57, 2.6.1.58, 2.6.1.60, 2.6.1.7, 2.6.1.9
   2-oxoglutarate + L-phenylalanine <=> keto-phenylpyruvate + L-glutamate  (intracellular)
   Genes: ECMDS42_3492 or ECMDS42_1635

20. L-phenylalanine:pyruvate aminotransferase (MNXR8072_i), EC 2.6.1.58
   pyruvate + L-phenylalanine <=> keto-phenylpyruvate + L-alanine zwitterion  (intracellular)
   Genes: ECMDS42_1635 or ECMDS42_3492

21. L-Phenylalanine:oxygen 2-oxidoreductase (decarboxylating) (MNXR59176_i), EC 1.11.1.21, 1.11.1.7
   dioxygen + L-phenylalanine <=> CO(2) + 2-phenylacetamide  (intracellular)
   Genes: ECMDS42_3380